Path2Models BMID000000140239: Glycolysis / Gluconeogenesis
Organism: Pseudomonas fluorescens (strain Pf-5 / ATCC BAA-477)
40 reactions and 54 genes.
The model assigns no subsystems; reactions are grouped by the KEGG pathway of their KEGG reaction, so a group may be only a fragment of its pathway. Arrows are two-way because the pipeline did not curate directions.

- D-fructofuranose 1,6-bisphosphate(4-) <=> D-glyceraldehyde 3-phosphate + glycerone phosphate in the intracellular. D-fructose-1,6-bisphosphate D-glyceraldehyde-3-phosphate-lyase (glycerone-phosphate-forming) (EC 4.1.2.13), encoded by PFL_5781.
- H(+) + NADH(2-) + 3-phosphonato-D-glyceroyl phosphate(4-) <=> D-glyceraldehyde 3-phosphate + NAD(+) + phosphate in the intracellular. D-glyceraldehyde-3-phosphate:NAD+ oxidoreductase (phosphorylating) (EC 1.2.1.12, 1.2.1.13, 1.2.1.59), encoded by PFL_1955 or PFL_4623.
- glycerone phosphate <=> D-glyceraldehyde 3-phosphate in the intracellular. D-glyceraldehyde-3-phosphate aldose-ketose-isomerase (EC 5.3.1.1), encoded by PFL_0839.
- H2O + NADP(+) + D-glyceraldehyde 3-phosphate <=> 2 H(+) + 3-phospho-D-glycerate + NADPH in the intracellular. D-glyceraldehyde 3-phosphate:NADP+ oxidoreductase (EC 1.2.1.9), encoded by PFL_3718 or PFL_3808.
- 3-phospho-D-glycerate <=> 2-phospho-D-glycerate in the intracellular. 2-Phospho-D-glycerate 2,3-phosphomutase (EC 5.4.2.1, 5.4.2.4), encoded by PFL_0371.
- H2O + phosphoenolpyruvate <=> 2-phospho-D-glycerate in the intracellular. 2-phospho-D-glycerate hydro-lyase (phosphoenolpyruvate-forming) (EC 4.2.1.11), encoded by PFL_1196.
- 3-phosphonato-D-glyceroyl phosphate(4-) + ADP <=> 3-phospho-D-glycerate + ATP in the intracellular. ATP:3-phospho-D-glycerate 1-phosphotransferase (EC 2.7.2.3), encoded by PFL_5784.
- 2 H(+) + 3-phospho-D-glycerate + 2 reduced ferredoxin <=> 2 oxidized ferredoxin + H2O + D-glyceraldehyde 3-phosphate in the intracellular. D-glyceraldehyde-3-phosphate:ferredoxin oxidoreductase (EC 1.2.7.5, 1.2.7.6), encoded by PFL_3718 or PFL_3808.
- H(+) + 3-phosphonato-D-glyceroyl phosphate(4-) + NADPH <=> NADP(+) + D-glyceraldehyde 3-phosphate + phosphate in the intracellular. D-glyceraldehyde-3-phosphate:NADP+ oxidoreductase (phosphorylating) (EC 1.2.1.13, 1.2.1.59), encoded by PFL_1955 or PFL_4623.
- H2O + NADP(+) + acetaldehyde <=> 2 H(+) + acetate + NADPH in the intracellular. Acetaldehyde:NADP+ oxidoreductase (EC 1.2.1.3, 1.2.1.4, 1.2.1.5), encoded by PFL_0596 or PFL_0801 or PFL_2222 or PFL_3475 or PFL_3648 or PFL_5469.
- H2O + acetaldehyde + NAD(+) <=> 2 H(+) + NADH(2-) + acetate in the intracellular. Acetaldehyde:NAD+ oxidoreductase (EC 1.17.1.4, 1.2.1.18, 1.2.1.19, 1.2.1.21, 1.2.1.22, 1.2.1.24, 1.2.1.28, 1.2.1.3, 1.2.1.31, 1.2.1.32, 1.2.1.36, 1.2.1.39, 1.2.1.41, 1.2.1.46, 1.2.1.47, 1.2.1.48, 1.2.1.5, 1.2.1.69, 1.2.1.8, 1.5.1.12), encoded by PFL_0596 or PFL_0801 or PFL_2222 or PFL_3475 or PFL_3648 or PFL_5469.
- diphosphate(3-) + AMP + acetyl-CoA(4-) <=> CoA + acetate + ATP in the intracellular. Acetate:CoA ligase (AMP-forming) (EC 6.2.1.1), encoded by PFL_3068 or PFL_4522 or PFL_5281.
- CoA + acetate + ATP <=> acetyl-CoA(4-) + ADP + phosphate in the intracellular. Acetate:CoA ligase (ADP-forming) (EC 6.2.1.13), encoded by PFL_3068 or PFL_4522 or PFL_5281.
- dihydrolipoylprotein + acetyl-CoA(4-) <=> CoA + [Dihydrolipoyllysine-residue acetyltransferase] S-acetyldihydrolipoyllysine in the intracellular. acetyl-CoA:enzyme N6-(dihydrolipoyl)lysine S-acetyltransferase (EC 2.3.1.12), encoded by PFL_0508 or PFL_2172 or PFL_0268 or PFL_0509 or PFL_1720 or PFL_2170 or PFL_2171 or PFL_2531 or PFL_3975 or PFL_3977.
- H(+) + [Dihydrolipoyllysine-residue acetyltransferase] S-acetyldihydrolipoyllysine + Thiamine diphosphate <=> 2-Hydroxyethyl-ThPP + Enzyme N6-(lipoyl)lysine in the intracellular. R03270 (EC 1.2.4.1), encoded by PFL_0509 or PFL_2170 or PFL_2171 or PFL_3975 or PFL_3977 or PFL_0268 or PFL_0508 or PFL_1720 or PFL_2172 or PFL_2531.
- H(+) + H(+) + pyruvate + Thiamine diphosphate <=> CO(2) + 2-Hydroxyethyl-ThPP in the intracellular. pyruvate:thiamin diphosphate acetaldehydetransferase (decarboxylating) (EC 1.2.4.1, 2.2.1.6, 4.1.1.1), encoded by PFL_0509 or PFL_2170 or PFL_2171 or PFL_3975 or PFL_3977 or PFL_4812 or PFL_5018 or PFL_5097 or PFL_5254 or PFL_5255 or PFL_0268 or PFL_0508 or PFL_1720 or PFL_2172 or PFL_2531.
- CO(2) + ADP + phosphoenolpyruvate <=> ATP + oxaloacetate in the intracellular. ATP:oxaloacetate carboxy-lyase (transphosphorylating;phosphoenolpyruvate-forming) (EC 4.1.1.49), encoded by PFL_0284 or PFL_1147.
- H(+) + oxaloacetate + GTP <=> CO(2) + GDP(2-) + phosphoenolpyruvate in the intracellular. GTP:oxaloacetate carboxy-lyase (adding GTP;phosphoenolpyruvate-forming) (EC 4.1.1.32), encoded by PFL_0284 or PFL_1147.
- H(+) + CO(2) + reduced ferredoxin + acetyl-CoA(4-) <=> CoA + oxidized ferredoxin + pyruvate in the intracellular. pyruvate:ferredoxin 2-oxidoreductase (CoA-acetylating) (EC 1.2.7.-, 1.2.7.1), encoded by PFL_0268 or PFL_0508 or PFL_0509 or PFL_1720 or PFL_2170 or PFL_2171 or PFL_2172 or PFL_2531 or PFL_3975 or PFL_3977.
- pyruvate + ATP <=> H(+) + ADP + phosphoenolpyruvate in the intracellular. ATP:pyruvate 2-O-phosphotransferase (EC 2.7.1.40), encoded by PFL_1697 or PFL_4797 or PFL_4958 or PFL_1869.
- H(+) + CO(2) + phosphoenolpyruvate + IDP <=> ITP(3-) + oxaloacetate in the intracellular. ITP:oxaloacetate carboxy-lyase (adding ITP; phosphoenolpyruvate-forming) (EC 4.1.1.32, 4.1.1.49), encoded by PFL_0284 or PFL_1147.
- H(+) + NADH(2-) + Enzyme N6-(lipoyl)lysine <=> dihydrolipoylprotein + NAD(+) in the intracellular. enzyme N6-(dihydrolipoyl)lysine:NAD+ oxidoreductase (EC 1.8.1.4), encoded by PFL_0268 or PFL_1720 or PFL_2531 or PFL_1718 or PFL_1719 or PFL_2532 or PFL_2533 or PFL_2534 or PFL_0508 or PFL_0509 or PFL_2170 or PFL_2171 or PFL_2172 or PFL_3975 or PFL_3977.
- H(+) + NADH(2-) + acetaldehyde <=> ethanol + NAD(+) in the intracellular. ethanol:NAD+ oxidoreductase (EC 1.1.1.1, 1.1.1.6, 1.1.1.71, 1.1.1.78), encoded by PFL_1200 or PFL_1399 or PFL_2216 or PFL_2221.
- 2 H(+) + 2 ferrocytochrome c + acetaldehyde <=> 2 ferricytochrome c + ethanol in the intracellular. ethanol:cytochrome c oxidoreductase (EC 1.1.2.8), encoded by PFL_2216 or PFL_2221 or PFL_1200 or PFL_1399.
- H(+) + NADPH + acetaldehyde <=> ethanol + NADP(+) in the intracellular. Ethanol:NADP+ oxidoreductase (EC 1.1.1.1, 1.1.1.184, 1.1.1.191, 1.1.1.2, 1.1.1.21, 1.1.1.215, 1.1.1.263, 1.1.1.265, 1.1.1.283, 1.1.1.71, 1.1.1.72, 1.1.1.79, 1.1.1.91), encoded by PFL_1200 or PFL_1399 or PFL_2216 or PFL_2221.
- 2 H(+) + 2 a reduced cytochrome cL + acetaldehyde <=> ethanol + 2 Cytochrome cL in the intracellular. ethanol:cytochrome c oxidoreductase (EC 1.1.2.7), encoded by PFL_1200 or PFL_1399 or PFL_2216 or PFL_2221.
- H2O + D-fructofuranose 1,6-bisphosphate(4-) <=> beta-D-fructofuranose 6-phosphate(2-) + phosphate in the intracellular. D-Fructose-1,6-bisphosphate 1-phosphohydrolase (EC 3.1.3.11), encoded by PFL_0393.
- beta-D-fructofuranose 6-phosphate(2-) <=> alpha-D-glucose 6-phosphate(2-) in the intracellular. alpha-D-Glucose 6-phosphate ketol-isomerase (EC 5.3.1.9), encoded by PFL_5280.
- alpha-D-glucose 6-phosphate(2-) <=> alpha-D-glucose 1-phosphate(2-) in the intracellular. alpha-D-Glucose 1-phosphate 1,6-phosphomutase (EC 5.4.2.10, 5.4.2.2, 5.4.2.5, 5.4.2.6, 5.4.2.8), encoded by PFL_3231 or PFL_6054.
- alpha-D-glucose 6-phosphate(2-) <=> beta-D-glucose 6-phosphate(2-) in the intracellular. alpha-D-Glucose 6-phosphate ketol-isomerase (EC 5.1.3.15, 5.3.1.9), encoded by PFL_5280 or PFL_6122.
- beta-D-fructofuranose 6-phosphate(2-) <=> beta-D-glucose 6-phosphate(2-) in the intracellular. D-glucose-6-phosphate aldose-ketose-isomerase (EC 5.3.1.9), encoded by PFL_5280.
- H(+) + beta-D-glucose 6-phosphate(2-) + ADP <=> beta-D-glucose + ATP in the intracellular. ATP:beta-D-glucose 6-phosphotransferase (EC 2.7.1.1, 2.7.1.2), encoded by PFL_4621.
- beta-D-glucose + an oligophosphate <=> an oligophosphate + beta-D-glucose 6-phosphate(2-) in the intracellular. Polyphosphate:D-glucose 6-phosphotransferase (EC 2.7.1.63), encoded by PFL_4621.
- an oligophosphate + alpha-D-glucose <=> an oligophosphate + alpha-D-glucose 6-phosphate(2-) in the intracellular. Polyphosphate:D-glucose 6-phosphotransferase (EC 2.7.1.63), encoded by PFL_4621.
- H(+) + alpha-D-glucose 6-phosphate(2-) + ADP <=> ATP + alpha-D-glucose in the intracellular. ATP:alpha-D-glucose 6-phosphotransferase (EC 2.7.1.1, 2.7.1.2), encoded by PFL_4621.
- H2O + alpha-D-glucose 6-phosphate(2-) <=> phosphate + alpha-D-glucose in the intracellular. alpha-D-Glucose 6-phosphate phosphohydrolase (EC 3.1.3.9), encoded by PFL_4621.
- H(+) + AMP + alpha-D-glucose 6-phosphate(2-) <=> ADP + alpha-D-glucose in the intracellular. ADP:D-glucose 6-phosphotransferase (EC 2.7.1.147), encoded by PFL_4621.
- H(+) + AMP + beta-D-glucose 6-phosphate(2-) <=> beta-D-glucose + ADP in the intracellular. ADP:D-glucose 6-phosphotransferase (EC 2.7.1.147), encoded by PFL_4621.
- H(+) + D-fructofuranose 1,6-bisphosphate(4-) + ADP <=> ATP + beta-D-fructofuranose 6-phosphate(2-) in the intracellular. ATP:D-fructose-6-phosphate 1-phosphotransferase (EC 2.7.1.11), encoded by PFL_0393.
- H(+) + AMP + D-fructofuranose 1,6-bisphosphate(4-) <=> ADP + beta-D-fructofuranose 6-phosphate(2-) in the intracellular. ADP:D-fructose-6-phosphate 1-phosphotransferase (EC 2.7.1.146), encoded by PFL_0393.